One subsystem of EMBL GEMs Lactobacillus equicursoris DSM 19284 JCM 14600 CIP 110162, a genome-scale metabolic model of Lactobacillus equicursoris DSM 19284 JCM 14600 CIP 110162: 9 reactions and 1 gene.
The model file names no subsystems; reactions are grouped by the subsystem or pathway that their identifiers have in BiGG, VMH, KEGG or MetaCyc, so a group may be only a fragment of its pathway.

- 3 H+ + (S)-Methylmalonyl-CoA + 2 NADPH + Arachidic acid => CO2 + CoA + H2O + 2 NADP+ + Methyl behenic acid in the cytosol. FASm220, encoded by WP_054667695.1.
- 3 H+ + (S)-Methylmalonyl-CoA + 2 NADPH + Methyl behenic acid => CO2 + CoA + H2O + 2 NADP+ + Dimethyl lignoceric acid in the cytosol. FASm240, encoded by WP_054667695.1.
- 3 H+ + (S)-Methylmalonyl-CoA + 2 NADPH + Dimethyl lignoceric acid => CO2 + CoA + H2O + 2 NADP+ + Tri-methyl hexacosanoate in the cytosol. FASm260, encoded by WP_054667695.1.
- 3 H+ + (S)-Methylmalonyl-CoA + 2 NADPH + Tri-methyl hexacosanoate => CO2 + CoA + H2O + 2 NADP+ + Tetra-methyl octacosanoate in the cytosol. FASm280, encoded by WP_054667695.1.
- 2 H+ + 2 Tetra-methyl octacosanoate + Phthiocerol A => 2 H2O + Phthiocerol dimycocerosate A (Mtb) in the cytosol. PDIMAS, no gene assigned.
- 14 H+ + 2 Malonyl-CoA + 2 (S)-Methylmalonyl-CoA + 10 NADPH + Eicosanoyl-ACP (n-C20:0) => 2 CO2 + 4 CoA + 5 H2O + 10 NADP+ + Phthiocerol precursor bound ACP in the cytosol. PREPTHS, no gene assigned.
- H2O + Phthiocerol precursor bound ACP => Acyl carrier protein + H+ + Phthiocerol precursor in the cytosol. PREPHACPH, no gene assigned.
- H+ + Phthiocerol precursor => CO2 + Phthiodolone in the cytosol. PHTHDLS, no gene assigned.
- S-Adenosyl-L-methionine + NADPH + Phthiodolone => S-Adenosyl-L-homocysteine + NADP+ + Phthiocerol A in the cytosol. PHTHS, no gene assigned.

Subsystem: Membrane Metabolism